One subsystem of AGORA2 Variovorax paradoxus B4, a genome-scale metabolic model of Variovorax paradoxus B4, version 2.01: 5 reactions and 8 genes.

1. Glutamine-Fructose-6-Phosphate Transaminase, EC 2.6.1.16
   D-Fructose 6-phosphate + L-glutamine => D-Glucosamine 6-phosphate + L-glutamate  (cytosol)
   Genes: VAPA_RS05235
   MetaNetX MNXR100107

2. UDP-N-Acetylglucosamine Diphosphorylase, EC 2.7.7.23
   N-Acetyl-D-glucosamine 1-phosphate + proton + UTP => Diphosphate + UDP-N-acetyl-alpha-D-glucosamine(2-)  (cytosol)
   Genes: VAPA_RS05225 and VAPA_RS05225
   MetaNetX MNXR105033

3. UDP-N-Acetylglucosamine 4-Epimerase, EC 5.1.3.7
   UDP-N-acetyl-alpha-D-glucosamine(2-) <=> UDP-N-acetyl-D-galactosamine(2-)  (cytosol)
   Genes: VAPA_RS10175 or VAPA_RS08945 or VAPA_RS04140
   MetaNetX MNXR55978

4. UDP-N-acetylglucosamine acyltransferase, EC 2.3.1.129
   (R)-3-Hydroxytetradecanoyl-[acyl-carrier protein] + UDP-N-acetyl-alpha-D-glucosamine(2-) <=> acyl carrier protein + UDP-3-O-(3-hydroxytetradecanoyl)-N-acetylglucosamine  (cytosol)
   Genes: VAPA_RS14475
   MetaNetX MNXR38095

5. UDP-N-acetylglucosamine 1-carboxyvinyltransferase (EC 2.5.1.7)
   Phosphoenolpyruvate + UDP-N-acetyl-alpha-D-glucosamine(2-) <=> hydrogenphosphate + UDP-N-acetyl-3-O-(1-carboxyvinyl)-D-glucosamine  (cytosol)
   Genes: VAPA_RS06030 or VAPA_RS16430
   MetaNetX MNXR55980

Genes: VAPA_RS05235, VAPA_RS10175, VAPA_RS08945, VAPA_RS04140, VAPA_RS14475, VAPA_RS06030, VAPA_RS16430, VAPA_RS05225

Subsystem: Aminosugar metabolism